Porphyrin metabolism in an organism or community that the file does not name
Subsystem of Model Exported from COBRA Toolbox (emilpaulitz/PCM), a genome-scale metabolic model of an organism or community that the file does not name. It holds 5 reactions and 5 genes.

reaction | equation | compartment | EC | gene rule | PMID
R00311: protoheme,NADPH---hemoprotein reductase:oxygen oxidoreductase (alpha-methene-oxidizing, hydroxylating) | 3 O2, oxygen + 5 H+, proton + 3 [Reduced NADPH---hemoprotein reductase] + Heme → 3 H2O, water + 3 [Oxidized NADPH---hemoprotein reductase] + Fe2+ + CO + Biliverdin | chloroplast | 1.14.14.18 | At1g58300 or At1g69720 or At2g26670 | -
R03678: (3Z)-phytochromobilin:ferredoxin oxidoreductase | 4 H+, proton + 2 Reduced ferredoxin + Biliverdin → 2 Oxidized ferredoxin + (3Z)-Phytochromobilin | chloroplast | 1.3.7.4 | At3g09150 | -
R11579: protoheme,reduced ferredoxin:oxygen oxidoreductase (alpha-methene-oxidizing, hydroxylating) | 3 O2, oxygen + 8 H+, proton + 6 Reduced ferredoxin + Heme → 3 H2O, water + 6 Oxidized ferredoxin + Fe2+ + CO + Biliverdin | chloroplast | 1.14.15.20 | - | -
R08921: pheophorbide-a,ferredoxin:oxygen oxidoreductase (biladiene-forming) | O2, oxygen + 2 H+, proton + 2 Reduced ferredoxin + Pheophorbide a → 2 Oxidized ferredoxin + Red chlorophyll catabolite | chloroplast | 1.14.15.17 | At3g44880 | -
R06895: coproporphyrinogen-III:S-adenosyl-L-methionine oxidoreductase(decarboxylating) | 2 S-Adenosylmethionine + Coproporphyrinogen_III → 2 CO2, carbon dioxide + 2 L-Methionine + Protoporphyrinogen_IX + 2 5'-Deoxyadenosine | chloroplast | 1.3.98.3 | - | -

Genes: At1g58300, At1g69720, At2g26670, At3g44880, At3g09150